Cardiolipin Biosynthesis CL(a-13:0/i-18:0/i-18:0/i-18:0) (SMP0047417, PW048323)

Organism: Homo sapiens
Category: Disease

Reactions and transport
1. NADH + Dihydroxyacetone phosphate + Hydrogen Ion => NAD + Glycerol 3-phosphate; catalyst: Glycerol-3-phosphate dehydrogenase [NAD(+)], cytoplasmic (GPD1)
2. Anteisotridecanoyl-CoA + Glycerol 3-phosphate => Coenzyme A + LPA(a-13:0/0:0); catalyst: Glycerol-3-phosphate acyltransferase 1, mitochondrial (GPAM)
3. Isooctadecanoyl-CoA + LPA(a-13:0/0:0) => Coenzyme A + PA(a-13:0/i-18:0); catalyst: 1-acyl-sn-glycerol-3-phosphate acyltransferase epsilon (AGPAT5)
4. Cytidine triphosphate + PA(a-13:0/i-18:0) => CDP-DG(a-13:0/i-18:0) + Pyrophosphate; catalyst: Phosphatidate cytidylyltransferase 2 (CDS2); EC 2.7.7.41
5. CDP-DG(a-13:0/i-18:0) + Glycerol 3-phosphate => Cytidine monophosphate + PGP(a-13:0/i-18:0); catalyst: CDP-diacylglycerol--glycerol-3-phosphate 3-phosphatidyltransferase, mitochondrial (PGS1); EC 2.7.8.5
6. Water + PGP(a-13:0/i-18:0) => PG(a-13:0/i-18:0) + Phosphate; catalyst: Phosphatidylglycerophosphatase and protein-tyrosine phosphatase 1 (PTPMT1)
7. PG(a-13:0/i-18:0) + CDP-DG(i-18:0/i-18:0) => CL(a-13:0/i-18:0/i-18:0/i-18:0) + Cytidine monophosphate; catalyst: Cardiolipin synthase (CRLS1)

Linked pathways
Glycolysis via Dihydroxyacetone phosphate

Proteins
Phosphatidate cytidylyltransferase 2 (CDS2, O95674); Cardiolipin synthase (CRLS1, Q9UJA2); CDP-diacylglycerol--glycerol-3-phosphate 3-phosphatidyltransferase, mitochondrial (PGS1, Q32NB8); Glycerol-3-phosphate acyltransferase 1, mitochondrial (GPAM, Q9HCL2); Glycerol-3-phosphate dehydrogenase [NAD(+)], cytoplasmic (GPD1, P21695); Phosphatidylglycerophosphatase and protein-tyrosine phosphatase 1 (PTPMT1, Q8WUK0); 1-acyl-sn-glycerol-3-phosphate acyltransferase epsilon (AGPAT5, Q9NUQ2)

Metabolites
Anteisotridecanoyl-CoA; CDP-DG(a-13:0/i-18:0); CDP-DG(i-18:0/i-18:0); CL(a-13:0/i-18:0/i-18:0/i-18:0); Coenzyme A; Cytidine monophosphate; Cytidine triphosphate; Dihydroxyacetone phosphate; Glycerol 3-phosphate; Hydrogen Ion; Isooctadecanoyl-CoA; LPA(a-13:0/0:0); NAD; NADH; PA(a-13:0/i-18:0); PG(a-13:0/i-18:0); PGP(a-13:0/i-18:0); Phosphate; Pyrophosphate; Water

Description
Cardiolipin (CL) is an important component of the inner mitochondrial membrane where it constitutes about 20% of the total lipid composition. It is essential for the optimal function of numerous enzymes that are involved in mitochondrial energy metabolism. (Wikipedia) Cardiolipin biosynthesis occurs mainly in the mitochondria, but there also exists an alternative synthesis route for CDP-diacylglycerol that takes place in the endoplasmic reticulum. This second route may supplement this pathway. All membrane-localized enzymes are coloured dark green in the image. First, dihydroxyacetone phosphate (or glycerone phosphate) from glycolysis is used by the cytosolic enzyme glycerol-3-phosphate dehydrogenase [NAD(+)] to synthesize sn-glycerol 3-phosphate. Second, the mitochondrial outer membrane enzyme glycerol-3-phosphate acyltransferase esterifies an acyl-group to the sn-1 position of sn-glycerol 3-phosphate to form 1-acyl-sn-glycerol 3-phosphate (lysophosphatidic acid or LPA). Third, the enzyme 1-acyl-sn-glycerol-3-phosphate acyltransferase converts LPA into phosphatidic acid (PA or 1,2-diacyl-sn-glycerol 3-phosphate) by esterifying an acyl-group to the sn-2 position of the glycerol backbone. PA is then transferred to the inner mitochondrial membrane to continue cardiolipin synthesis. Fourth, magnesium-dependent phosphatidate cytidylyltransferase catalyzes the conversion of PA into CDP-diacylglycerol. Fifth, CDP-diacylglycerol--glycerol-3-phosphate 3-phosphatidyltransferase synthesizes phosphatidylglycerophosphate (PGP). Sixth, phosphatidylglycerophosphatase and protein-tyrosine phosphatase dephosphorylates PGP to form phosphatidylglycerol (PG). Last, cardiolipin synthase catalyzes the synthesis of cardiolipin by transferring a phosphatidyl group from a second CDP-diacylglycerol to PG. It requires a divalent metal cation cofactor. Newly synthesized cardiolipins undergo remodeling, a process carried out by the enzyme tafazzin. A mutated tafazzin gene disrupts this post-synthetic remodeling and causes Barth syndrome (BTHS), an X-linked human disease (PMID: 16973164). BTHS patients seem to lack acyl specificity and consequently, many potential cardiolipin species can exist (PMID: 16226238).

References
PMID 16678169, PMID 21173190, PMID 22409430, PMID 18238778, PMID 16460752, PMID 24549054, PMID 7772607, PMID 14702039, PMID 17974005